Toluene degradation in an organism or community that the file does not name
Subsystem of Carter_MODEL (jplfaria/play), a genome-scale metabolic model of an organism or community that the file does not name. It holds 8 reactions.
The model file names no subsystems; reactions are grouped by the subsystem or pathway that their identifiers have in BiGG, VMH, KEGG or MetaCyc, so a group may be only a fragment of its pathway.

reaction | equation | compartment | EC | gene rule | PMID
toluene, ferredoxin:oxygen oxidoreductase | Phenylcarbinol + Oxidizedferredoxin + H2O ⇌ Toluol + O2 + Reducedferredoxin | c | - | - | -
4-cresol:acceptor oxidoreductase (methyl-hydroxylating) | p-Cresol + 2 Oxidizedferredoxin + H2O ⇌ p-Hydroxybenzaldehyde + 2 Reducedferredoxin | c | - | - | -
4-hydroxybenzaldehyde:NAD+ oxidoreductase | p-Hydroxybenzaldehyde + NAD + H2O ⇌ 4-Hydroxybenzoate + NADH + H+ | c | - | - | -
Benzyl alcohol:NAD+ oxidoreductase | Phenylcarbinol + NAD ⇌ Benzaldehyde + NADH + H+ | c | - | - | -
Benzaldehyde:NAD+ oxidoreductase | Benzaldehyde + NAD + H2O ⇌ Benzoate + NADH + H+ | c | - | - | -
Benzyl alcohol:NAD+ oxidoreductase | Phenylcarbinol + NAD ⇌ Benzaldehyde + NADH + H+ | c | - | - | -
(R)-benzylsuccinyl-CoA:(acceptor) oxidoreductase | Benzylsuccinyl-CoA + 2 Electron-transferring flavoprotein ⇌ E-Phenylitaconyl-CoA + 2 Reduced electron-transferring flavoprotein | c | - | - | -
4-formylbenzenesulfonate:NAD+ oxidoreductase | 4-Sulfobenzaldehyde + NAD + H2O ⇌ 4-Sulfobenzoate + NADH + H+ | c | - | - | -